# Cardiolipin Biosynthesis CL(18:0/22:5(4Z,7Z,10Z,13Z,16Z)/14:0/22:6(4Z,7Z,10Z,13Z,16Z,19Z)) (SMP0290771)

Organism: Mus musculus
Category: Metabolite Pathway / Metabolic

## Description
Cardiolipin (CL) is an important component of the inner mitochondrial membrane where it constitutes about 20% of the total lipid composition. It is essential for the optimal function of numerous enzymes that are involved in mitochondrial energy metabolism (Wikipedia). Cardiolipin biosynthesis occurs mainly in the mitochondria, but there also exists an alternative synthesis route for CDP-diacylglycerol that takes place in the endoplasmic reticulum. This second route may supplement this pathway. All membrane-localized enzymes are coloured dark green in the image. First, dihydroxyacetone phosphate (or glycerone phosphate) from glycolysis is used by the cytosolic enzyme glycerol-3-phosphate dehydrogenase [NAD(+)] to synthesize sn-glycerol 3-phosphate. Second, the mitochondrial outer membrane enzyme glycerol-3-phosphate acyltransferase esterifies an acyl-group to the sn-1 position of sn-glycerol 3-phosphate to form 1-acyl-sn-glycerol 3-phosphate (lysophosphatidic acid or LPA). Third, the enzyme 1-acyl-sn-glycerol-3-phosphate acyltransferase converts LPA into phosphatidic acid (PA or 1,2-diacyl-sn-glycerol 3-phosphate) by esterifying an acyl-group to the sn-2 position of the glycerol backbone. PA is then transferred to the inner mitochondrial membrane to continue cardiolipin synthesis. Fourth, magnesium-dependent phosphatidate cytidylyltransferase catalyzes the conversion of PA into CDP-diacylglycerol. Fifth, CDP-diacylglycerol--glycerol-3-phosphate 3-phosphatidyltransferase synthesizes phosphatidylglycerophosphate (PGP). Sixth, phosphatidylglycerophosphatase and protein-tyrosine phosphatase dephosphorylates PGP to form phosphatidylglycerol (PG). Last, cardiolipin synthase catalyzes the synthesis of cardiolipin by transferring a phosphatidyl group from a second CDP-diacylglycerol to PG. It requires a divalent metal cation cofactor.

## References
PMID 3027100, PMID 3755721, PMID 3015943, PMID 1721057, PMID 16682971, PMID 16141072